Teichoic acid biosynthesis - Corynebacterium glutamicum MB001
KEGG pathway cgm00552
Organism: Corynebacterium glutamicum MB001 (Prokaryotes > Bacteria > Actinomycetota > Corynebacterium)
The steps and any description are KEGG's general ones. This genome's genes are matched to them by orthology.
Class: Metabolism > Glycan biosynthesis and metabolism

Reactions
di-trans,poly-cis-Undecaprenyl diphosphate => di-trans,poly-cis-Undecaprenyl phosphate. di-trans,poly-cis-Undecaprenyl diphosphate + H2O <=> di-trans,poly-cis-Undecaprenyl phosphate + Orthophosphate (R05627, EC 3.6.1.27). Catalysed by undecaprenyl-diphosphatase: bacA (cgp_1710).
UDP-N-acetyl-D-glucosamine + di-trans,poly-cis-Undecaprenyl phosphate => N-Acetyl-alpha-D-glucosaminyl-diphospho-ditrans,octacis-undecaprenol. UDP-N-acetyl-D-glucosamine + di-trans,poly-cis-Undecaprenyl phosphate <=> N-Acetyl-alpha-D-glucosaminyl-diphospho-ditrans,octacis-undecaprenol + UMP (R12859, EC 2.7.8.33). Catalysed by UDP-GlcNAc:undecaprenyl-phosphate/decaprenyl-phosphate GlcNAc-1-phosphate transferase: cgp_1359.
